Nitrogen metabolism in [Clostridium] sp. 28 17 & CAG:470 (metagenomic species pangenome msp_0856)
Subsystem of Gut microbiome atlas model msp_0856, a genome-scale metabolic model of [Clostridium] sp. 28 17 & CAG:470 (metagenomic species pangenome msp_0856). It holds 4 reactions.
The model file names no subsystems; reactions are grouped by the subsystem or pathway that their identifiers have in BiGG, VMH, KEGG or MetaCyc, so a group may be only a fragment of its pathway.

1. Ammonia:(acceptor) oxidoreductase (rxn00109), EC 1.7.1.10, 1.7.99.1
   NADH + 2 H+ + Hydroxylamine => H2O + NAD + NH3  (cytosol)

2. ethylnitronate:oxygen 2-oxidoreductase (nitrite-forming) (rxn14250), EC 1.13.12.16
   O2 + FMNH2 + Ethylnitronate => H2O + FMN + Acetaldehyde + Nitrite  (cytosol)

3. Ferrocytochrome-c:oxygen oxidoreductase (rxn00567), EC 1.7.2.1
   2 H+ + Nitrite + Cytochrome c2+ => H2O + Cytochrome c3+ + NO  (cytosol)

4. ammonia:ferricytochrome-c oxidoreductase (rxn03978), EC 1.7.2.2
   2 H2O + NH3 + 6 Cytochrome c3+ => 8 H+ + Nitrite + 6 Cytochrome c2+  (cytosol)